Pathway: 2-Oxocarboxylic acid metabolism - Corynebacterium jeddahense
KEGG pathway cjh01210
Organism: Corynebacterium jeddahense (Prokaryotes > Bacteria > Actinomycetota > Corynebacterium)
Projected from a reference pathway through KEGG orthologs, so not all of it need apply to this organism.
Only part of this genome's gene assignments is listed here.
Class: Pathway map

[Valine/isoleucine biosynthesis, pyruvate => valine / 2-oxobutanoate => isoleucine (module M00019, complete in this genome)]
Step 1: Pyruvate => (S)-2-Acetolactate. (S)-2-Acetolactate + CO2 <=> 2 Pyruvate (R00226, EC 2.2.1.6). Catalysed by acetolactate synthase I/II/III large subunit: ilvB (CJEDD_05710); acetolactate synthase I/III small subunit: ilvH (CJEDD_05715).
Step 2: (S)-2-Acetolactate <=> 3-Hydroxy-3-methyl-2-oxobutanoic acid (R05071, EC 1.1.1.86). Catalysed by ketol-acid reductoisomerase: ilvC (CJEDD_05720).
Step 3: 3-Hydroxy-3-methyl-2-oxobutanoic acid => (R)-2,3-Dihydroxy-3-methylbutanoate. (R)-2,3-Dihydroxy-3-methylbutanoate + NADP+ <=> 3-Hydroxy-3-methyl-2-oxobutanoic acid + NADPH + H+ (R04440, EC 1.1.1.86). Catalysed by ketol-acid reductoisomerase: ilvC.
- Alternative to steps 2-3: (S)-2-Acetolactate => (R)-2,3-Dihydroxy-3-methylbutanoate. (R)-2,3-Dihydroxy-3-methylbutanoate + NADP+ <=> (S)-2-Acetolactate + NADPH + H+ (R04439, EC 1.1.1.86). Catalysed by ketol-acid reductoisomerase: ilvC.
Step 4: (R)-2,3-Dihydroxy-3-methylbutanoate => 3-Methyl-2-oxobutanoic acid. (R)-2,3-Dihydroxy-3-methylbutanoate <=> 3-Methyl-2-oxobutanoic acid + H2O (R04441, EC 4.2.1.9). Catalysed by dihydroxy-acid dehydratase: ilvD (CJEDD_05700).
Step 5: 3-Methyl-2-oxobutanoic acid <=> L-Valine. L-Valine + 2-Oxoglutarate <=> 3-Methyl-2-oxobutanoic acid + L-Glutamate (R01214, EC 2.6.1.42). Catalysed by branched-chain amino acid aminotransferase: ilvE (CJEDD_08425).
Step 6: New starting compound: 2-Oxobutanoate => (S)-2-Aceto-2-hydroxybutanoate. Pyruvate + 2-Oxobutanoate <=> (S)-2-Aceto-2-hydroxybutanoate + CO2 (R08648, EC 2.2.1.6). Catalysed by acetolactate synthase I/II/III large subunit: ilvB; acetolactate synthase I/III small subunit: ilvH.
Step 7: (S)-2-Aceto-2-hydroxybutanoate <=> (R)-3-Hydroxy-3-methyl-2-oxopentanoate (R05069, EC 1.1.1.86). Catalysed by ketol-acid reductoisomerase: ilvC.
Step 8: (R)-3-Hydroxy-3-methyl-2-oxopentanoate => (R)-2,3-Dihydroxy-3-methylpentanoate. (R)-2,3-Dihydroxy-3-methylpentanoate + NADP+ <=> (R)-3-Hydroxy-3-methyl-2-oxopentanoate + NADPH + H+ (R05068, EC 1.1.1.86). Catalysed by ketol-acid reductoisomerase: ilvC.
Step 9: (R)-2,3-Dihydroxy-3-methylpentanoate => (S)-3-Methyl-2-oxopentanoic acid. (R)-2,3-Dihydroxy-3-methylpentanoate <=> (S)-3-Methyl-2-oxopentanoic acid + H2O (R05070, EC 4.2.1.9). Catalysed by dihydroxy-acid dehydratase: ilvD.
Step 10: (S)-3-Methyl-2-oxopentanoic acid <=> L-Isoleucine. L-Isoleucine + 2-Oxoglutarate <=> (S)-3-Methyl-2-oxopentanoic acid + L-Glutamate (R02199, EC 2.6.1.42). Catalysed by branched-chain amino acid aminotransferase: ilvE.

[Citrate cycle, first carbon oxidation, oxaloacetate => 2-oxoglutarate (module M00010, complete in this genome)]
Step 1: Oxaloacetate + Acetyl-CoA => Citrate. Citrate + CoA <=> Acetyl-CoA + H2O + Oxaloacetate (R00351, EC 2.3.3.1, 2.3.3.5). Catalysed by citrate synthase: gltA2 (CJEDD_03405); 2-methylcitrate synthase: prpC1 (CJEDD_02695).
Step 2: Citrate => Isocitrate. Citrate <=> cis-Aconitate + H2O (R01325, EC 4.2.1.3). Catalysed by aconitate hydratase A / 2-methylisocitrate dehydratase: acn (CJEDD_06700). Then: Isocitrate <=> cis-Aconitate + H2O (R01900, EC 4.2.1.3). Catalysed by aconitate hydratase A / 2-methylisocitrate dehydratase: acn. Alternatively: Citrate <=> Isocitrate (R01324, EC 4.2.1.3). Catalysed by aconitate hydratase A / 2-methylisocitrate dehydratase: acn.
Step 3: Isocitrate => 2-Oxoglutarate. Isocitrate + NADP+ <=> Oxalosuccinate + NADPH + H+ (R01899, EC 1.1.1.42). Catalysed by isocitrate dehydrogenase: icd2 (CJEDD_02585). Then: Oxalosuccinate <=> 2-Oxoglutarate + CO2 (R00268, EC 1.1.1.42). Catalysed by isocitrate dehydrogenase: icd2. Alternatively: Isocitrate + NADP+ <=> 2-Oxoglutarate + CO2 + NADPH + H+ (R00267, EC 1.1.1.42). Catalysed by isocitrate dehydrogenase: icd2.

[Ornithine biosynthesis, glutamate => ornithine (module M00028, complete in this genome)]
Step 1: L-Glutamate => N-Acetyl-L-glutamate. Acetyl-CoA + L-Glutamate <=> CoA + N-Acetyl-L-glutamate (R00259, EC 2.3.1.1). Catalysed by glutamate N-acetyltransferase / amino-acid N-acetyltransferase: argJ (CJEDD_06155).
Step 2: N-Acetyl-L-glutamate => N-Acetyl-L-glutamate 5-phosphate. ATP + N-Acetyl-L-glutamate <=> ADP + N-Acetyl-L-glutamate 5-phosphate (R02649, EC 2.7.2.8). Catalysed by acetylglutamate kinase: argB (CJEDD_06160).
Step 3: N-Acetyl-L-glutamate 5-phosphate => N-Acetyl-L-glutamate 5-semialdehyde. N-Acetyl-L-glutamate 5-semialdehyde + Orthophosphate + NADP+ <=> N-Acetyl-L-glutamate 5-phosphate + NADPH + H+ (R03443, EC 1.2.1.38). Catalysed by N-acetyl-gamma-glutamyl-phosphate reductase: argC (CJEDD_06150).
Step 4: N-Acetyl-L-glutamate 5-semialdehyde => N-Acetylornithine. N-Acetylornithine + 2-Oxoglutarate <=> N-Acetyl-L-glutamate 5-semialdehyde + L-Glutamate (R02283, EC 2.6.1.11). Catalysed by acetylornithine/N-succinyldiaminopimelate aminotransferase: argD (CJEDD_06165).
Step 5: N-Acetylornithine => L-Ornithine. N-Acetylornithine + L-Glutamate <=> L-Ornithine + N-Acetyl-L-glutamate (R02282, EC 2.3.1.35). Catalysed by glutamate N-acetyltransferase / amino-acid N-acetyltransferase: argJ.

[Leucine biosynthesis, 2-oxoisovalerate => 2-oxoisocaproate (module M00432, complete in this genome)]
Step 1: 3-Methyl-2-oxobutanoic acid + Acetyl-CoA => alpha-Isopropylmalate. alpha-Isopropylmalate + CoA <=> Acetyl-CoA + 3-Methyl-2-oxobutanoic acid + H2O (R01213, EC 2.3.3.13). Catalysed by 2-isopropylmalate synthase: leuA (CJEDD_00730).
Step 2: alpha-Isopropylmalate => (2R,3S)-3-Isopropylmalate. alpha-Isopropylmalate <=> 2-Isopropylmaleate + H2O (R03968, EC 4.2.1.33). Catalysed by 3-isopropylmalate/(R)-2-methylmalate dehydratase large subunit: leuC (CJEDD_05880); 3-isopropylmalate/(R)-2-methylmalate dehydratase small subunit: leuD (CJEDD_05885). Then: (2R,3S)-3-Isopropylmalate <=> 2-Isopropylmaleate + H2O (R04001, EC 4.2.1.33). Catalysed by 3-isopropylmalate/(R)-2-methylmalate dehydratase large subunit: leuC; 3-isopropylmalate/(R)-2-methylmalate dehydratase small subunit: leuD.
Step 3: (2R,3S)-3-Isopropylmalate => 4-Methyl-2-oxopentanoate. (2R,3S)-3-Isopropylmalate + NAD+ <=> (2S)-2-Isopropyl-3-oxosuccinate + NADH + H+ (R04426, EC 1.1.1.85). Catalysed by 3-isopropylmalate dehydrogenase: leuB (CJEDD_05760). Then: 4-Methyl-2-oxopentanoate + CO2 <=> (2S)-2-Isopropyl-3-oxosuccinate (R01652). Non-enzymatic.

[Isoleucine biosynthesis, pyruvate => 2-oxobutanoate (module M00535, partly present)]
Step 1: Pyruvate => (R)-2-Methylmalate. Reaction R07399.
Step 2: (R)-2-Methylmalate => 2-Methylmaleate. (R)-2-Methylmalate <=> 2-Methylmaleate + H2O (R03896, EC 4.2.1.35). Catalysed by 3-isopropylmalate/(R)-2-methylmalate dehydratase large subunit: leuC; 3-isopropylmalate/(R)-2-methylmalate dehydratase small subunit: leuD.
Step 3: 2-Methylmaleate => D-erythro-3-Methylmalate. 2-Methylmaleate + H2O <=> D-erythro-3-Methylmalate (R03898, EC 4.2.1.35). Catalysed by 3-isopropylmalate/(R)-2-methylmalate dehydratase large subunit: leuC; 3-isopropylmalate/(R)-2-methylmalate dehydratase small subunit: leuD.
Step 4: D-erythro-3-Methylmalate => 2-Oxobutanoate. 2-Oxobutanoate + CO2 + NADH + H+ <=> D-erythro-3-Methylmalate + NAD+ (R00994, EC 1.1.1.85). Catalysed by 3-isopropylmalate dehydrogenase: leuB.

[Further reactions]
- L-Aspartate => 4-Phospho-L-aspartate. ATP + L-Aspartate <=> ADP + 4-Phospho-L-aspartate (R00480, EC 2.7.2.4). Catalysed by aspartate kinase: lysC (CJEDD_00740).
- 4-Phospho-L-aspartate => L-Aspartate 4-semialdehyde. L-Aspartate 4-semialdehyde + Orthophosphate + NADP+ <=> 4-Phospho-L-aspartate + NADPH + H+ (R02291, EC 1.2.1.11). Catalysed by aspartate-semialdehyde dehydrogenase: asd (CJEDD_00745).
- 2-Oxoglutarate <=> L-Glutamate. L-Alanine + 2-Oxoglutarate <=> Pyruvate + L-Glutamate (R00258, EC 2.6.1.2). Catalysed by alanine-synthesizing transaminase: alaA (CJEDD_10945).
- 2-Oxoglutarate => Succinyl-CoA. 2-Oxoglutarate + CoA + NAD+ <=> Succinyl-CoA + CO2 + NADH + H+ (R08549, EC 1.2.1.105). Catalysed by dihydrolipoyl dehydrogenase: lpd (CJEDD_01290); multifunctional 2-oxoglutarate metabolism enzyme: odhA (CJEDD_05030).
- 2-Oxoadipate => Glutaryl-CoA. 2-Oxoadipate + CoA + NAD+ <=> Glutaryl-CoA + CO2 + NADH + H+ (R01933, EC 1.2.1.-). Catalysed by dihydrolipoyl dehydrogenase: lpd.
- Pyruvate => Acetyl-CoA. Pyruvate + CoA + NAD+ <=> Acetyl-CoA + CO2 + NADH + H+ (R00209, EC 1.2.1.104). Catalysed by pyruvate dehydrogenase E1 component: aceE (CJEDD_08655); dihydrolipoyl dehydrogenase: lpd; pyruvate dehydrogenase E2 component (dihydrolipoyllysine-residue acetyltransferase): aceF (CJEDD_08445).
- (S)-2-Acetolactate => (R)-Acetoin. (S)-2-Acetolactate <=> (R)-Acetoin + CO2 (R02948, EC 4.1.1.5). Catalysed by acetolactate decarboxylase: alsD (CJEDD_02770).
- 3-Methyl-2-oxobutanoic acid => 2-Methylpropanoyl-CoA. 3-Methyl-2-oxobutanoic acid + CoA + NAD+ <=> 2-Methylpropanoyl-CoA + CO2 + NADH + H+ (R01210, EC 1.2.1.25). Catalysed by dihydrolipoyl dehydrogenase: lpd.
- 2-Oxobutanoate <=> (S)-2-Aminobutanoate. (S)-2-Aminobutanoate + 2-Oxoglutarate <=> 2-Oxobutanoate + L-Glutamate (R10991, EC 2.6.1.42). Catalysed by branched-chain amino acid aminotransferase: ilvE.
- (S)-3-Methyl-2-oxopentanoic acid => (S)-2-Methylbutanoyl-CoA. (S)-3-Methyl-2-oxopentanoic acid + CoA + NAD+ <=> (S)-2-Methylbutanoyl-CoA + CO2 + NADH + H+ (R03171, EC 1.2.1.25). Catalysed by dihydrolipoyl dehydrogenase: lpd.
- alpha-Isopropylmalate => (2R,3S)-3-Isopropylmalate. (2R,3S)-3-Isopropylmalate <=> alpha-Isopropylmalate (R10170, EC 4.2.1.33). Catalysed by 3-isopropylmalate/(R)-2-methylmalate dehydratase large subunit: leuC; 3-isopropylmalate/(R)-2-methylmalate dehydratase small subunit: leuD.
- (2R,3S)-3-Isopropylmalate => 4-Methyl-2-oxopentanoate. (2R,3S)-3-Isopropylmalate + NAD+ <=> 4-Methyl-2-oxopentanoate + CO2 + NADH + H+ (R10052, EC 1.1.1.85). Catalysed by 3-isopropylmalate dehydrogenase: leuB.
- 4-Methyl-2-oxopentanoate <=> L-Leucine. L-Leucine + 2-Oxoglutarate <=> 4-Methyl-2-oxopentanoate + L-Glutamate (R01090, EC 2.6.1.42). Catalysed by branched-chain amino acid aminotransferase: ilvE.
- 4-Methyl-2-oxopentanoate => 3-Methylbutanoyl-CoA. 4-Methyl-2-oxopentanoate + CoA + NAD+ <=> 3-Methylbutanoyl-CoA + CO2 + NADH + H+ (R01651, EC 1.2.1.25). Catalysed by dihydrolipoyl dehydrogenase: lpd.
- 2-(2'-Methylthio)ethylmalic acid <=> 3-(2'-Methylthio)ethylmalic acid (R08620, EC 4.2.1.170). Catalysed by 3-isopropylmalate/(R)-2-methylmalate dehydratase large subunit: leuC.
- Links 2-Oxo-5-methylthiopentanoic acid and Homomethionine. 2-Oxo-5-methylthiopentanoic acid + L-Amino acid <=> Homomethionine + 2-Oxo acid (R08622, EC 2.6.1.-). Catalysed by branched-chain amino acid aminotransferase: ilvE.
- 2-(3'-Methylthio)propylmalic acid <=> 3-(3'-Methylthio)propylmalic acid (R08624, EC 4.2.1.170). Catalysed by 3-isopropylmalate/(R)-2-methylmalate dehydratase large subunit: leuC.
- Links 2-Oxo-6-methylthiohexanoic acid and Dihomomethionine. 2-Oxo-6-methylthiohexanoic acid + L-Amino acid <=> Dihomomethionine + 2-Oxo acid (R08626, EC 2.6.1.-). Catalysed by branched-chain amino acid aminotransferase: ilvE.
- 2-(4'-Methylthio)butylmalic acid <=> 3-(4'-Methylthio)butylmalic acid (R08628, EC 4.2.1.170). Catalysed by 3-isopropylmalate/(R)-2-methylmalate dehydratase large subunit: leuC.
- 2-(5'-Methylthio)pentylmalic acid <=> 3-(5'-Methylthio)pentylmalic acid (R08634, EC 4.2.1.170). Catalysed by 3-isopropylmalate/(R)-2-methylmalate dehydratase large subunit: leuC.
- 2-(6'-Methylthio)hexylmalic acid <=> 3-(6'-Methylthio)hexylmalic acid (R08641, EC 4.2.1.170). Catalysed by 3-isopropylmalate/(R)-2-methylmalate dehydratase large subunit: leuC.
- 2-(7'-Methylthio)heptylmalic acid <=> 3-(7'-Methylthio)heptylmalic acid (R08645, EC 4.2.1.170). Catalysed by 3-isopropylmalate/(R)-2-methylmalate dehydratase large subunit: leuC.

[Modules complete in this genome]
- Valine/isoleucine biosynthesis, pyruvate => valine / 2-oxobutanoate => isoleucine (M00019)
- Ornithine biosynthesis, glutamate => ornithine (M00028)
- Citrate cycle, first carbon oxidation, oxaloacetate => 2-oxoglutarate (M00010)
- Citrate cycle, second carbon oxidation, 2-oxoglutarate => oxaloacetate (M00011)
- Leucine biosynthesis, 2-oxoisovalerate => 2-oxoisocaproate (M00432)
- Pyruvate oxidation, pyruvate => acetyl-CoA (M00307)
